Reactions with no subsystem in Komagataella phaffii GS115 (part 112 of 128)
Subsystem of modelPP_Inulinase (edkerk/pcSecYeastSpecies), a genome-scale metabolic model of Komagataella phaffii GS115. It holds 18092 reactions and 849 genes.

16506. PAS_chr2-1_0287_OG_M1_M9_ERNG_FL_NG_Htm1p_Pdi1P complex ER demanosylation (PAS_chr2-1_0287_ERAD4A_sec_Mnl1p_Pdi1p_complex)
   H2O + PAS_chr2-1_0287_OG_M1_M9_misf_G2 → D-Mannose + PAS_chr2-1_0287_OG_M1_M9_misf_G3  (endoplasmic reticulum)

16507. PAS chr2-1 0287 OG M1 M9 GPImisfoldII (PAS_chr2-1_0287_ERAD5B)
   PAS_chr2-1_0287_OG_M1_M9_misf_G3 → PAS_chr2-1_0287_OG_M1_M9_misf_G4  (endoplasmic reticulum)

16508. PAS chr2-1 0287 OG M1 M9 sec Ubc6p Ubc7p Hrd1p Hrd3p Der1p complex (PAS_chr2-1_0287_ERADM_sec_Ubc6p_Ubc7p_Hrd1p_Hrd3p_Der1p_complex)
   PAS_chr2-1_0287_OG_M1_M9_misf_G4 → PAS_chr2-1_0287_OG_M1_M9_misf_G5  (endoplasmic reticulum)

16509. PAS chr2-1 0287 OG M1 M9 ERADM2 sec Ubc6p Ubc7p Doa10p complex (PAS_chr2-1_0287_ERADM2_sec_Ubc6p_Ubc7p_Doa10p_complex)
   PAS_chr2-1_0287_OG_M1_M9_misf_G4 → PAS_chr2-1_0287_OG_M1_M9_misf_G5  (endoplasmic reticulum)

16510. PAS chr2-1 0287 OG M1 M9 cycle accumulation (PAS_chr2-1_0287_cycle_accumulation)
   PAS_chr2-1_0287_OG_M1_M9_misf → PAS_chr2-1_0287_OG_M1_M9_misf2  (endoplasmic reticulum)

16511. PAS chr2-1 0287 OG M1 M9 cycle accumulation sec acc kar2p complex (PAS_chr2-1_0287_cycle_accumulation_sec_acc_Kar2p_complex)
   80 ATP + 80 H2O + PAS_chr2-1_0287_OG_M1_M9_misf2 → 80 ADP + 80 Phosphate + 80 H+ + PAS_chr2-1_0287_OG_M1_M9_misfolding_acc  (endoplasmic reticulum)

16512. PAS_chr2-1_0297 folding into c (PAS_chr2-1_0297_folding_c)
   PAS_chr2-1_0297_peptide → PAS_chr2-1_0297_folding  (cytoplasm)

16513. PAS_chr2-1_0297 Misfolding (PAS_chr2-1_0297_misfold_c)
   PAS_chr2-1_0297_folding → PAS_chr2-1_0297_misfolding  (cytoplasm)

16514. PAS_chr2-1_0297 Misfolding (PAS_chr2-1_0297_degradation_misfolding_c)
   PAS_chr2-1_0297_misfolding → PAS_chr2-1_0297_subunit  (cytoplasm)

16515. r_PAS_chr2-1_0297_subunit_degradation
   1047 H2O + 1047 ATP + PAS_chr2-1_0297_subunit → 1047 H+ + 1047 Phosphate + 33 L-Glutamine + 65 L-Glutamate + 1047 ADP + 18 L-Methionine + 75 L-Serine + 20 L-Alanine + 51 L-Aspartate + 19 Glycine + 53 L-Asparagine + 33 L-Arginine + 5 L-Tryptophan + 42 L-Phenylalanine + 67 L-Lysine + 28 L-Tyrosine + 40 L-Threonine + 10 L-Cysteine + 91 L-Leucine + 14 L-Histidine + 35 L-Valine + 22 L-Proline + 86 L-Isoleucine  (cytoplasm)

16516. PAS_chr2-1_0379_Post_translation_PSTA_sec_RAC_complex
   PAS_chr2-1_0379_peptide → PAS_chr2-1_0379_translocate_1  (cytoplasm)

16517. PAS_chr2-1_0379_Post_translation_PSTA_sec_Ssa1_Ydj1_Snl1_complex
   H2O + ATP + PAS_chr2-1_0379_translocate_1 → H+ + Phosphate + ADP + PAS_chr2-1_0379_translocate_2  (cytoplasm)

16518. PAS_chr2-1_0379_Post_translation_PSTA_sec_SEC61SEC63C_complex
   PAS_chr2-1_0379_translocate_2 → PAS_chr2-1_0379_translocate_3  (cytoplasm)

16519. PAS_chr2-1_0379_ERNG_NG_OSTC_complex ER N-glycosylation (PAS_chr2-1_0379_ERNG_NG_sec_OSTC_complex)
   2 (Glc)3(GlcNAc)2(Man)9(PP-Dol)1 + PAS_chr2-1_0379 → 2 Dolichyl phosphate + PAS_chr2-1_0379_G3M9  (endoplasmic reticulum)

16520. PAS_chr2-1_0379_ERNG_FLI_NG_Cwh41p_complex ER Glycan trimming I (PAS_chr2-1_0379_ERNG_FLI_NG_sec_Cwh41p_complex)
   2 H2O + PAS_chr2-1_0379_G3M9 → 2 D-Glucose + PAS_chr2-1_0379_G2M9  (endoplasmic reticulum)

16521. PAS_chr2-1_0379_ERNG_FLII_NG_Rot2p_complex ER Glycan trimming II (PAS_chr2-1_0379_ERNG_FLII_NG_sec_Rot2p_complex)
   2 H2O + PAS_chr2-1_0379_G2M9 → 2 D-Glucose + PAS_chr2-1_0379_G1M9  (endoplasmic reticulum)

16522. PAS_chr2-1_0379_ERNG_FLIII_NG_Rot2p_complex ER Glycan trimming III (PAS_chr2-1_0379_ERNG_FLIII_NG_sec_Rot2p_complex)
   2 H2O + PAS_chr2-1_0379_G1M9 → 2 D-Glucose + PAS_chr2-1_0379_M9  (endoplasmic reticulum)

16523. PAS_chr2-1_0379_ERNG_FLIV_NG_Mns1p_complex ER demanosylation I (PAS_chr2-1_0379_ERNG_FLIV_NG_sec_Mns1p_complex)
   2 H2O + PAS_chr2-1_0379_M9 → 2 D-Mannose + PAS_chr2-1_0379_M8  (endoplasmic reticulum)

16524. PAS_chr2-1_0379_M8_s_COPII_normal_ERGL1A_sec_Sec12p_Sar1p_Sec23p_Sec24p_Erv29p_Bet1p_Bos1p_complex Pre budding complex forming for soluble proteins (PAS_chr2-1_0379_COPII_normal_ERGL1A_sec_Sec12p_Sar1p_Sec23p_Sec24p_Erv29p_Bet1p_Bos1p_complex)
   H2O + GTP + PAS_chr2-1_0379_M8 → Phosphate + H+ + GDP + PAS_chr2-1_0379_M8_COP_coated  (endoplasmic reticulum)

16525. PAS_chr2-1_0379_M8_s_COPII_normal_ERGL1A_sec_Sec12p_Sar1p_Shl23p_Lst1p_Erv29p_Bet1p_Bos1p_complex Pre budding complex forming for soluble proteins (PAS_chr2-1_0379_COPII_normal_ERGL1A_sec_Sec12p_Sar1p_Shl23p_Lst1p_Erv29p_Bet1p_Bos1p_complex)
   H2O + GTP + PAS_chr2-1_0379_M8 → Phosphate + H+ + GDP + PAS_chr2-1_0379_M8_COP_coated  (endoplasmic reticulum)

16526. PAS chr2-1 0379 M9 ERAD misfold sec Kar2p complex (PAS_chr2-1_0379_misfold_ERAD_sec_Kar2p_complex)
   14 ATP + 14 H2O + PAS_chr2-1_0379_M9 → 14 ADP + 14 Phosphate + 14 H+ + PAS_chr2-1_0379_M9_misf  (endoplasmic reticulum)

16527. PAS chr2-1 0379 M9 ERAD2B (PAS_chr2-1_0379_ERAD2B)
   PAS_chr2-1_0379_M9_misf → PAS_chr2-1_0379_M9_misf_G1  (endoplasmic reticulum)

16528. PAS_chr2-1_0379_M9_ER demanosylation_s_ERAD3A_sec_Mns1p_complex (PAS_chr2-1_0379_ERAD3A_sec_Mns1p_complex)
   2 H2O + PAS_chr2-1_0379_M9_misf_G1 → 2 D-Mannose + PAS_chr2-1_0379_M9_misf_G2  (endoplasmic reticulum)

16529. PAS_chr2-1_0379_M9_ERNG_FL_NG_Htm1p_Pdi1P complex ER demanosylation (PAS_chr2-1_0379_ERAD4A_sec_Mnl1p_Pdi1p_complex)
   2 H2O + PAS_chr2-1_0379_M9_misf_G2 → 2 D-Mannose + PAS_chr2-1_0379_M9_misf_G3  (endoplasmic reticulum)

16530. PAS chr2-1 0379 M9 GPImisfoldII (PAS_chr2-1_0379_ERAD5B)
   PAS_chr2-1_0379_M9_misf_G3 → PAS_chr2-1_0379_M9_misf_G4  (endoplasmic reticulum)

16531. PAS_chr2-1_0379_M9_Survaliancecplx formation of misfoled protein_Yos9p_Hrd3p_Hrd1p_Usa1p_Der1p (PAS_chr2-1_0379_ERADL_sec_Ubc6p_Ubc7p_Yos9p_Hrd1p_Hrd3p_Der1p_Usa1p_complex)
   PAS_chr2-1_0379_M9_misf_G4 → PAS_chr2-1_0379_M9_misf_G5  (endoplasmic reticulum)

16532. PAS chr2-1 0379 M9 cycle accumulation (PAS_chr2-1_0379_cycle_accumulation)
   PAS_chr2-1_0379_M9_misf → PAS_chr2-1_0379_M9_misf2  (endoplasmic reticulum)

16533. PAS chr2-1 0379 M9 cycle accumulation sec acc kar2p complex (PAS_chr2-1_0379_cycle_accumulation_sec_acc_Kar2p_complex)
   140 ATP + 140 H2O + PAS_chr2-1_0379_M9_misf2 → 140 ADP + 140 Phosphate + 140 H+ + PAS_chr2-1_0379_M9_misfolding_acc  (endoplasmic reticulum)

16534. PAS_chr2-1_0417_Post_translation_PSTA_sec_RAC_complex
   PAS_chr2-1_0417_peptide → PAS_chr2-1_0417_translocate_1  (cytoplasm)

16535. PAS_chr2-1_0417_Post_translation_PSTA_sec_Ssa1_Ydj1_Snl1_complex
   H2O + ATP + PAS_chr2-1_0417_translocate_1 → H+ + Phosphate + ADP + PAS_chr2-1_0417_translocate_2  (cytoplasm)

16536. PAS_chr2-1_0417_Post_translation_PSTA_sec_SEC61SEC63C_complex
   PAS_chr2-1_0417_translocate_2 → PAS_chr2-1_0417_translocate_3  (cytoplasm)

16537. PAS_chr2-1_0417_OG_EROG_Pmt2p_Pmt5p_Pmt1p_Pmt6p_Pmt4p_complex ER O-glycosylation (PAS_chr2-1_0417_OG_EROG_sec_Pmt2p_Pmt5p_Pmt1p_Pmt6p_Pmt4p_complex)
   Dolichyl phosphate D-mannose + PAS_chr2-1_0417 → Dolichyl phosphate + PAS_chr2-1_0417_OG_M1  (endoplasmic reticulum)

16538. PAS_chr2-1_0417_OG_M1_ERNG_NG_OSTC_complex ER N-glycosylation (PAS_chr2-1_0417_ERNG_NG_sec_OSTC_complex)
   2 (Glc)3(GlcNAc)2(Man)9(PP-Dol)1 + PAS_chr2-1_0417_OG_M1 → 2 Dolichyl phosphate + PAS_chr2-1_0417_OG_M1_G3M9  (endoplasmic reticulum)

16539. PAS_chr2-1_0417_OG_M1_ERNG_FLI_NG_Cwh41p_complex ER Glycan trimming I (PAS_chr2-1_0417_ERNG_FLI_NG_sec_Cwh41p_complex)
   2 H2O + PAS_chr2-1_0417_OG_M1_G3M9 → 2 D-Glucose + PAS_chr2-1_0417_OG_M1_G2M9  (endoplasmic reticulum)

16540. PAS_chr2-1_0417_OG_M1_ERNG_FLII_NG_Rot2p_complex ER Glycan trimming II (PAS_chr2-1_0417_ERNG_FLII_NG_sec_Rot2p_complex)
   2 H2O + PAS_chr2-1_0417_OG_M1_G2M9 → 2 D-Glucose + PAS_chr2-1_0417_OG_M1_G1M9  (endoplasmic reticulum)

16541. PAS_chr2-1_0417_OG_M1_ERNG_FLIII_NG_Rot2p_complex ER Glycan trimming III (PAS_chr2-1_0417_ERNG_FLIII_NG_sec_Rot2p_complex)
   2 H2O + PAS_chr2-1_0417_OG_M1_G1M9 → 2 D-Glucose + PAS_chr2-1_0417_OG_M1_M9  (endoplasmic reticulum)

16542. PAS_chr2-1_0417_OG_M1_ERNG_FLIV_NG_Mns1p_complex ER demanosylation I (PAS_chr2-1_0417_ERNG_FLIV_NG_sec_Mns1p_complex)
   2 H2O + PAS_chr2-1_0417_OG_M1_M9 → 2 D-Mannose + PAS_chr2-1_0417_OG_M1_M8  (endoplasmic reticulum)

16543. PAS_chr2-1_0417_OG_M1_M8_COPII_TransM_ERGL1B_sec_Sec12p_Sar1p_Sec23p_Sec24p_Bet1p_Bos1p_complex Pre budding complex forming for soluble proteins (PAS_chr2-1_0417_COPII_TransM_ERGL1B_sec_Sec12p_Sar1p_Sec23p_Sec24p_Bet1p_Bos1p_complex)
   H2O + GTP + PAS_chr2-1_0417_OG_M1_M8 → Phosphate + H+ + GDP + PAS_chr2-1_0417_OG_M1_M8_COP_coated  (endoplasmic reticulum)

16544. PAS_chr2-1_0417_OG_M1_M8_COPII_TransM_ERGL1B_sec_Sec12p_Sar1p_Shl23p_Lst1p_Bet1p_Bos1p_complex Pre budding complex forming for soluble proteins (PAS_chr2-1_0417_COPII_TransM_ERGL1B_sec_Sec12p_Sar1p_Shl23p_Lst1p_Bet1p_Bos1p_complex)
   H2O + GTP + PAS_chr2-1_0417_OG_M1_M8 → Phosphate + H+ + GDP + PAS_chr2-1_0417_OG_M1_M8_COP_coated  (endoplasmic reticulum)

16545. PAS chr2-1 0417 OG M1 M9 ERAD misfold sec Kar2p complex (PAS_chr2-1_0417_misfold_ERAD_sec_Kar2p_complex)
   15 ATP + 15 H2O + PAS_chr2-1_0417_OG_M1_M9 → 15 ADP + 15 Phosphate + 15 H+ + PAS_chr2-1_0417_OG_M1_M9_misf  (endoplasmic reticulum)

16546. PAS chr2-1 0417 OG M1 M9 ERAD2B (PAS_chr2-1_0417_ERAD2B)
   PAS_chr2-1_0417_OG_M1_M9_misf → PAS_chr2-1_0417_OG_M1_M9_misf_G1  (endoplasmic reticulum)

16547. PAS_chr2-1_0417_OG_M1_M9_ER demanosylation_s_ERAD3A_sec_Mns1p_complex (PAS_chr2-1_0417_ERAD3A_sec_Mns1p_complex)
   2 H2O + PAS_chr2-1_0417_OG_M1_M9_misf_G1 → 2 D-Mannose + PAS_chr2-1_0417_OG_M1_M9_misf_G2  (endoplasmic reticulum)

16548. PAS_chr2-1_0417_OG_M1_M9_ERNG_FL_NG_Htm1p_Pdi1P complex ER demanosylation (PAS_chr2-1_0417_ERAD4A_sec_Mnl1p_Pdi1p_complex)
   2 H2O + PAS_chr2-1_0417_OG_M1_M9_misf_G2 → 2 D-Mannose + PAS_chr2-1_0417_OG_M1_M9_misf_G3  (endoplasmic reticulum)

16549. PAS chr2-1 0417 OG M1 M9 GPImisfoldII (PAS_chr2-1_0417_ERAD5B)
   PAS_chr2-1_0417_OG_M1_M9_misf_G3 → PAS_chr2-1_0417_OG_M1_M9_misf_G4  (endoplasmic reticulum)

16550. PAS chr2-1 0417 OG M1 M9 sec Ubc6p Ubc7p Hrd1p Hrd3p Der1p complex (PAS_chr2-1_0417_ERADM_sec_Ubc6p_Ubc7p_Hrd1p_Hrd3p_Der1p_complex)
   PAS_chr2-1_0417_OG_M1_M9_misf_G4 → PAS_chr2-1_0417_OG_M1_M9_misf_G5  (endoplasmic reticulum)

16551. PAS chr2-1 0417 OG M1 M9 ERADM2 sec Ubc6p Ubc7p Doa10p complex (PAS_chr2-1_0417_ERADM2_sec_Ubc6p_Ubc7p_Doa10p_complex)
   PAS_chr2-1_0417_OG_M1_M9_misf_G4 → PAS_chr2-1_0417_OG_M1_M9_misf_G5  (endoplasmic reticulum)

16552. PAS chr2-1 0417 OG M1 M9 cycle accumulation (PAS_chr2-1_0417_cycle_accumulation)
   PAS_chr2-1_0417_OG_M1_M9_misf → PAS_chr2-1_0417_OG_M1_M9_misf2  (endoplasmic reticulum)

16553. PAS chr2-1 0417 OG M1 M9 cycle accumulation sec acc kar2p complex (PAS_chr2-1_0417_cycle_accumulation_sec_acc_Kar2p_complex)
   150 ATP + 150 H2O + PAS_chr2-1_0417_OG_M1_M9_misf2 → 150 ADP + 150 Phosphate + 150 H+ + PAS_chr2-1_0417_OG_M1_M9_misfolding_acc  (endoplasmic reticulum)

16554. PAS_chr2-1_0433_Post_translation_PSTA_sec_RAC_complex
   PAS_chr2-1_0433_peptide → PAS_chr2-1_0433_translocate_1  (cytoplasm)

16555. PAS_chr2-1_0433_Post_translation_PSTA_sec_Ssa1_Ydj1_Snl1_complex
   H2O + ATP + PAS_chr2-1_0433_translocate_1 → H+ + Phosphate + ADP + PAS_chr2-1_0433_translocate_2  (cytoplasm)

16556. PAS_chr2-1_0433_Post_translation_PSTA_sec_SEC61SEC63C_complex
   PAS_chr2-1_0433_translocate_2 → PAS_chr2-1_0433_translocate_3  (cytoplasm)

16557. PAS_chr2-1_0448 folding into c (PAS_chr2-1_0448_folding_c)
   PAS_chr2-1_0448_peptide → PAS_chr2-1_0448_folding  (cytoplasm)

16558. PAS_chr2-1_0448 Misfolding (PAS_chr2-1_0448_misfold_c)
   PAS_chr2-1_0448_folding → PAS_chr2-1_0448_misfolding  (cytoplasm)

16559. PAS_chr2-1_0448 Misfolding (PAS_chr2-1_0448_degradation_misfolding_c)
   PAS_chr2-1_0448_misfolding → PAS_chr2-1_0448_subunit  (cytoplasm)

16560. r_PAS_chr2-1_0448_subunit_degradation
   253 H2O + 253 ATP + PAS_chr2-1_0448_subunit → 253 H+ + 253 Phosphate + 4 L-Glutamine + 14 L-Glutamate + 253 ADP + 9 L-Methionine + 14 L-Serine + 13 L-Alanine + 16 L-Aspartate + 10 Glycine + 11 L-Asparagine + 7 L-Arginine + 10 L-Phenylalanine + 19 L-Lysine + 8 L-Tyrosine + 9 L-Threonine + 22 L-Leucine + 2 L-Histidine + 10 L-Valine + 9 L-Proline + 9 L-Isoleucine  (cytoplasm)

16561. PAS_chr2-1_0537 folding into c (PAS_chr2-1_0537_folding_c)
   PAS_chr2-1_0537_peptide → PAS_chr2-1_0537_folding  (cytoplasm)

16562. PAS_chr2-1_0537 Misfolding (PAS_chr2-1_0537_misfold_c)
   PAS_chr2-1_0537_folding → PAS_chr2-1_0537_misfolding  (cytoplasm)

16563. PAS_chr2-1_0537 Misfolding (PAS_chr2-1_0537_degradation_misfolding_c)
   PAS_chr2-1_0537_misfolding → PAS_chr2-1_0537_subunit  (cytoplasm)

16564. r_PAS_chr2-1_0537_subunit_degradation
   1053 H2O + 1053 ATP + PAS_chr2-1_0537_subunit → 1053 H+ + 1053 Phosphate + 35 L-Glutamine + 42 L-Glutamate + 1053 ADP + 14 L-Methionine + 69 L-Serine + 57 L-Alanine + 45 L-Aspartate + 40 Glycine + 50 L-Asparagine + 25 L-Arginine + 2 L-Tryptophan + 27 L-Phenylalanine + 59 L-Lysine + 22 L-Tyrosine + 58 L-Threonine + 7 L-Cysteine + 109 L-Leucine + 12 L-Histidine + 51 L-Valine + 32 L-Proline + 55 L-Isoleucine  (cytoplasm)

16565. PAS_chr2-1_0546_Post_translation_PSTA_sec_RAC_complex
   PAS_chr2-1_0546_peptide → PAS_chr2-1_0546_translocate_1  (cytoplasm)

16566. PAS_chr2-1_0546_Post_translation_PSTA_sec_Ssa1_Ydj1_Snl1_complex
   H2O + ATP + PAS_chr2-1_0546_translocate_1 → H+ + Phosphate + ADP + PAS_chr2-1_0546_translocate_2  (cytoplasm)

16567. PAS_chr2-1_0546_Post_translation_PSTA_sec_SEC61SEC63C_complex
   PAS_chr2-1_0546_translocate_2 → PAS_chr2-1_0546_translocate_3  (cytoplasm)

16568. PAS_chr2-1_0564_Post_translation_PSTA_sec_RAC_complex
   PAS_chr2-1_0564_peptide → PAS_chr2-1_0564_translocate_1  (cytoplasm)

16569. PAS_chr2-1_0564_Post_translation_PSTA_sec_Ssa1_Ydj1_Snl1_complex
   H2O + ATP + PAS_chr2-1_0564_translocate_1 → H+ + Phosphate + ADP + PAS_chr2-1_0564_translocate_2  (cytoplasm)

16570. PAS_chr2-1_0564_Post_translation_PSTA_sec_SEC61SEC63C_complex
   PAS_chr2-1_0564_translocate_2 → PAS_chr2-1_0564_translocate_3  (cytoplasm)

16571. PAS_chr2-1_0572_Post_translation_PSTA_sec_RAC_complex
   PAS_chr2-1_0572_peptide → PAS_chr2-1_0572_translocate_1  (cytoplasm)

16572. PAS_chr2-1_0572_Post_translation_PSTA_sec_Ssa1_Ydj1_Snl1_complex
   H2O + ATP + PAS_chr2-1_0572_translocate_1 → H+ + Phosphate + ADP + PAS_chr2-1_0572_translocate_2  (cytoplasm)

16573. PAS_chr2-1_0572_Post_translation_PSTA_sec_SEC61SEC63C_complex
   PAS_chr2-1_0572_translocate_2 → PAS_chr2-1_0572_translocate_3  (cytoplasm)

16574. PAS_chr2-1_0572_ERNG_NG_OSTC_complex ER N-glycosylation (PAS_chr2-1_0572_ERNG_NG_sec_OSTC_complex)
   (Glc)3(GlcNAc)2(Man)9(PP-Dol)1 + PAS_chr2-1_0572 → Dolichyl phosphate + PAS_chr2-1_0572_G3M9  (endoplasmic reticulum)

16575. PAS_chr2-1_0572_ERNG_FLI_NG_Cwh41p_complex ER Glycan trimming I (PAS_chr2-1_0572_ERNG_FLI_NG_sec_Cwh41p_complex)
   H2O + PAS_chr2-1_0572_G3M9 → D-Glucose + PAS_chr2-1_0572_G2M9  (endoplasmic reticulum)

16576. PAS_chr2-1_0572_ERNG_FLII_NG_Rot2p_complex ER Glycan trimming II (PAS_chr2-1_0572_ERNG_FLII_NG_sec_Rot2p_complex)
   H2O + PAS_chr2-1_0572_G2M9 → D-Glucose + PAS_chr2-1_0572_G1M9  (endoplasmic reticulum)

16577. PAS_chr2-1_0572_ERNG_FLIII_NG_Rot2p_complex ER Glycan trimming III (PAS_chr2-1_0572_ERNG_FLIII_NG_sec_Rot2p_complex)
   H2O + PAS_chr2-1_0572_G1M9 → D-Glucose + PAS_chr2-1_0572_M9  (endoplasmic reticulum)

16578. PAS_chr2-1_0572_ERNG_FLIV_NG_Mns1p_complex ER demanosylation I (PAS_chr2-1_0572_ERNG_FLIV_NG_sec_Mns1p_complex)
   H2O + PAS_chr2-1_0572_M9 → D-Mannose + PAS_chr2-1_0572_M8  (endoplasmic reticulum)

16579. PAS_chr2-1_0572_M8_s_COPII_normal_ERGL1A_sec_Sec12p_Sar1p_Sec23p_Sec24p_Erv29p_Bet1p_Bos1p_complex Pre budding complex forming for soluble proteins (PAS_chr2-1_0572_COPII_normal_ERGL1A_sec_Sec12p_Sar1p_Sec23p_Sec24p_Erv29p_Bet1p_Bos1p_complex)
   H2O + GTP + PAS_chr2-1_0572_M8 → Phosphate + H+ + GDP + PAS_chr2-1_0572_M8_COP_coated  (endoplasmic reticulum)

16580. PAS_chr2-1_0572_M8_s_COPII_normal_ERGL1A_sec_Sec12p_Sar1p_Shl23p_Lst1p_Erv29p_Bet1p_Bos1p_complex Pre budding complex forming for soluble proteins (PAS_chr2-1_0572_COPII_normal_ERGL1A_sec_Sec12p_Sar1p_Shl23p_Lst1p_Erv29p_Bet1p_Bos1p_complex)
   H2O + GTP + PAS_chr2-1_0572_M8 → Phosphate + H+ + GDP + PAS_chr2-1_0572_M8_COP_coated  (endoplasmic reticulum)

16581. PAS chr2-1 0572 M9 ERAD misfold sec Kar2p complex (PAS_chr2-1_0572_misfold_ERAD_sec_Kar2p_complex)
   11 ATP + 11 H2O + PAS_chr2-1_0572_M9 → 11 ADP + 11 Phosphate + 11 H+ + PAS_chr2-1_0572_M9_misf  (endoplasmic reticulum)

16582. PAS chr2-1 0572 M9 ERAD2B (PAS_chr2-1_0572_ERAD2B)
   PAS_chr2-1_0572_M9_misf → PAS_chr2-1_0572_M9_misf_G1  (endoplasmic reticulum)

16583. PAS_chr2-1_0572_M9_ER demanosylation_s_ERAD3A_sec_Mns1p_complex (PAS_chr2-1_0572_ERAD3A_sec_Mns1p_complex)
   H2O + PAS_chr2-1_0572_M9_misf_G1 → D-Mannose + PAS_chr2-1_0572_M9_misf_G2  (endoplasmic reticulum)

16584. PAS_chr2-1_0572_M9_ERNG_FL_NG_Htm1p_Pdi1P complex ER demanosylation (PAS_chr2-1_0572_ERAD4A_sec_Mnl1p_Pdi1p_complex)
   H2O + PAS_chr2-1_0572_M9_misf_G2 → D-Mannose + PAS_chr2-1_0572_M9_misf_G3  (endoplasmic reticulum)

16585. PAS chr2-1 0572 M9 GPImisfoldII (PAS_chr2-1_0572_ERAD5B)
   PAS_chr2-1_0572_M9_misf_G3 → PAS_chr2-1_0572_M9_misf_G4  (endoplasmic reticulum)

16586. PAS_chr2-1_0572_M9_Survaliancecplx formation of misfoled protein_Yos9p_Hrd3p_Hrd1p_Usa1p_Der1p (PAS_chr2-1_0572_ERADL_sec_Ubc6p_Ubc7p_Yos9p_Hrd1p_Hrd3p_Der1p_Usa1p_complex)
   PAS_chr2-1_0572_M9_misf_G4 → PAS_chr2-1_0572_M9_misf_G5  (endoplasmic reticulum)

16587. PAS chr2-1 0572 M9 cycle accumulation (PAS_chr2-1_0572_cycle_accumulation)
   PAS_chr2-1_0572_M9_misf → PAS_chr2-1_0572_M9_misf2  (endoplasmic reticulum)

16588. PAS chr2-1 0572 M9 cycle accumulation sec acc kar2p complex (PAS_chr2-1_0572_cycle_accumulation_sec_acc_Kar2p_complex)
   110 ATP + 110 H2O + PAS_chr2-1_0572_M9_misf2 → 110 ADP + 110 Phosphate + 110 H+ + PAS_chr2-1_0572_M9_misfolding_acc  (endoplasmic reticulum)

16589. PAS_chr2-1_0589_Post_translation_PSTA_sec_RAC_complex
   PAS_chr2-1_0589_peptide → PAS_chr2-1_0589_translocate_1  (cytoplasm)

16590. PAS_chr2-1_0589_Post_translation_PSTA_sec_Ssa1_Ydj1_Snl1_complex
   H2O + ATP + PAS_chr2-1_0589_translocate_1 → H+ + Phosphate + ADP + PAS_chr2-1_0589_translocate_2  (cytoplasm)

16591. PAS_chr2-1_0589_Post_translation_PSTA_sec_SEC61SEC63C_complex
   PAS_chr2-1_0589_translocate_2 → PAS_chr2-1_0589_translocate_3  (cytoplasm)

16592. PAS_chr2-1_0589_ERNG_NG_OSTC_complex ER N-glycosylation (PAS_chr2-1_0589_ERNG_NG_sec_OSTC_complex)
   (Glc)3(GlcNAc)2(Man)9(PP-Dol)1 + PAS_chr2-1_0589 → Dolichyl phosphate + PAS_chr2-1_0589_G3M9  (endoplasmic reticulum)

16593. PAS_chr2-1_0589_ERNG_FLI_NG_Cwh41p_complex ER Glycan trimming I (PAS_chr2-1_0589_ERNG_FLI_NG_sec_Cwh41p_complex)
   H2O + PAS_chr2-1_0589_G3M9 → D-Glucose + PAS_chr2-1_0589_G2M9  (endoplasmic reticulum)

16594. PAS_chr2-1_0589_ERNG_FLII_NG_Rot2p_complex ER Glycan trimming II (PAS_chr2-1_0589_ERNG_FLII_NG_sec_Rot2p_complex)
   H2O + PAS_chr2-1_0589_G2M9 → D-Glucose + PAS_chr2-1_0589_G1M9  (endoplasmic reticulum)

16595. PAS_chr2-1_0589_ERNG_FLIII_NG_Rot2p_complex ER Glycan trimming III (PAS_chr2-1_0589_ERNG_FLIII_NG_sec_Rot2p_complex)
   H2O + PAS_chr2-1_0589_G1M9 → D-Glucose + PAS_chr2-1_0589_M9  (endoplasmic reticulum)

16596. PAS_chr2-1_0589_ERNG_FLIV_NG_Mns1p_complex ER demanosylation I (PAS_chr2-1_0589_ERNG_FLIV_NG_sec_Mns1p_complex)
   H2O + PAS_chr2-1_0589_M9 → D-Mannose + PAS_chr2-1_0589_M8  (endoplasmic reticulum)

16597. PAS_chr2-1_0589_M8_COPII_TransM_ERGL1B_sec_Sec12p_Sar1p_Sec23p_Sec24p_Bet1p_Bos1p_complex Pre budding complex forming for soluble proteins (PAS_chr2-1_0589_COPII_TransM_ERGL1B_sec_Sec12p_Sar1p_Sec23p_Sec24p_Bet1p_Bos1p_complex)
   H2O + GTP + PAS_chr2-1_0589_M8 → Phosphate + H+ + GDP + PAS_chr2-1_0589_M8_COP_coated  (endoplasmic reticulum)

16598. PAS_chr2-1_0589_M8_COPII_TransM_ERGL1B_sec_Sec12p_Sar1p_Shl23p_Lst1p_Bet1p_Bos1p_complex Pre budding complex forming for soluble proteins (PAS_chr2-1_0589_COPII_TransM_ERGL1B_sec_Sec12p_Sar1p_Shl23p_Lst1p_Bet1p_Bos1p_complex)
   H2O + GTP + PAS_chr2-1_0589_M8 → Phosphate + H+ + GDP + PAS_chr2-1_0589_M8_COP_coated  (endoplasmic reticulum)

16599. PAS chr2-1 0589 M9 ERAD misfold sec Kar2p complex (PAS_chr2-1_0589_misfold_ERAD_sec_Kar2p_complex)
   4 ATP + 4 H2O + PAS_chr2-1_0589_M9 → 4 ADP + 4 Phosphate + 4 H+ + PAS_chr2-1_0589_M9_misf  (endoplasmic reticulum)

16600. PAS chr2-1 0589 M9 ERAD2B (PAS_chr2-1_0589_ERAD2B)
   PAS_chr2-1_0589_M9_misf → PAS_chr2-1_0589_M9_misf_G1  (endoplasmic reticulum)

16601. PAS_chr2-1_0589_M9_ER demanosylation_s_ERAD3A_sec_Mns1p_complex (PAS_chr2-1_0589_ERAD3A_sec_Mns1p_complex)
   H2O + PAS_chr2-1_0589_M9_misf_G1 → D-Mannose + PAS_chr2-1_0589_M9_misf_G2  (endoplasmic reticulum)

16602. PAS_chr2-1_0589_M9_ERNG_FL_NG_Htm1p_Pdi1P complex ER demanosylation (PAS_chr2-1_0589_ERAD4A_sec_Mnl1p_Pdi1p_complex)
   H2O + PAS_chr2-1_0589_M9_misf_G2 → D-Mannose + PAS_chr2-1_0589_M9_misf_G3  (endoplasmic reticulum)

16603. PAS chr2-1 0589 M9 GPImisfoldII (PAS_chr2-1_0589_ERAD5B)
   PAS_chr2-1_0589_M9_misf_G3 → PAS_chr2-1_0589_M9_misf_G4  (endoplasmic reticulum)

16604. PAS chr2-1 0589 M9 sec Ubc6p Ubc7p Hrd1p Hrd3p Der1p complex (PAS_chr2-1_0589_ERADM_sec_Ubc6p_Ubc7p_Hrd1p_Hrd3p_Der1p_complex)
   PAS_chr2-1_0589_M9_misf_G4 → PAS_chr2-1_0589_M9_misf_G5  (endoplasmic reticulum)

16605. PAS chr2-1 0589 M9 ERADM2 sec Ubc6p Ubc7p Doa10p complex (PAS_chr2-1_0589_ERADM2_sec_Ubc6p_Ubc7p_Doa10p_complex)
   PAS_chr2-1_0589_M9_misf_G4 → PAS_chr2-1_0589_M9_misf_G5  (endoplasmic reticulum)

16606. PAS chr2-1 0589 M9 cycle accumulation (PAS_chr2-1_0589_cycle_accumulation)
   PAS_chr2-1_0589_M9_misf → PAS_chr2-1_0589_M9_misf2  (endoplasmic reticulum)

16607. PAS chr2-1 0589 M9 cycle accumulation sec acc kar2p complex (PAS_chr2-1_0589_cycle_accumulation_sec_acc_Kar2p_complex)
   40 ATP + 40 H2O + PAS_chr2-1_0589_M9_misf2 → 40 ADP + 40 Phosphate + 40 H+ + PAS_chr2-1_0589_M9_misfolding_acc  (endoplasmic reticulum)

16608. PAS_chr2-1_0633 signal peptide recognition (PAS_chr2-1_0633_co_translation_TC_sec_SRPC_complex)
   PAS_chr2-1_0633_peptide → PAS_chr2-1_0633_translocate_1  (cytoplasm)

16609. PAS_chr2-1_0633 signal peptide recognition (PAS_chr2-1_0633_co_translation_TC_sec_SRC_complex)
   PAS_chr2-1_0633_translocate_1 → PAS_chr2-1_0633_translocate_2  (cytoplasm)

16610. Biding of PAS_chr2-1_0633-SRPC-SRC to the translocator SEC61C SRCPC and SRC dissociation (PAS_chr2-1_0633_co_translation_TC_sec_SEC61C_complex)
   2 H2O + 2 GTP + PAS_chr2-1_0633_translocate_2 → H+ + 2 Phosphate + 2 GDP + PAS_chr2-1_0633_translocate_3  (cytoplasm)

16611. Biding of PAS_chr2-1_0633-SRPC-SRC to the translocator SEC61C alternative SRCPC and SRC dissociation (PAS_chr2-1_0633_co_translation_TC_sec_SSH1C_complex)
   2 H2O + 2 GTP + PAS_chr2-1_0633_translocate_2 → H+ + 2 Phosphate + 2 GDP + PAS_chr2-1_0633_translocate_3  (cytoplasm)

16612. PAS_chr2-1_0636 signal peptide recognition (PAS_chr2-1_0636_co_translation_TC_sec_SRPC_complex)
   PAS_chr2-1_0636_peptide → PAS_chr2-1_0636_translocate_1  (cytoplasm)

16613. PAS_chr2-1_0636 signal peptide recognition (PAS_chr2-1_0636_co_translation_TC_sec_SRC_complex)
   PAS_chr2-1_0636_translocate_1 → PAS_chr2-1_0636_translocate_2  (cytoplasm)

16614. Biding of PAS_chr2-1_0636-SRPC-SRC to the translocator SEC61C SRCPC and SRC dissociation (PAS_chr2-1_0636_co_translation_TC_sec_SEC61C_complex)
   2 H2O + 2 GTP + PAS_chr2-1_0636_translocate_2 → H+ + 2 Phosphate + 2 GDP + PAS_chr2-1_0636_translocate_3  (cytoplasm)

16615. Biding of PAS_chr2-1_0636-SRPC-SRC to the translocator SEC61C alternative SRCPC and SRC dissociation (PAS_chr2-1_0636_co_translation_TC_sec_SSH1C_complex)
   2 H2O + 2 GTP + PAS_chr2-1_0636_translocate_2 → H+ + 2 Phosphate + 2 GDP + PAS_chr2-1_0636_translocate_3  (cytoplasm)

16616. PAS_chr2-1_0636_ERNG_NG_OSTC_complex ER N-glycosylation (PAS_chr2-1_0636_ERNG_NG_sec_OSTC_complex)
   (Glc)3(GlcNAc)2(Man)9(PP-Dol)1 + PAS_chr2-1_0636 → Dolichyl phosphate + PAS_chr2-1_0636_G3M9  (endoplasmic reticulum)

16617. PAS_chr2-1_0636_ERNG_FLI_NG_Cwh41p_complex ER Glycan trimming I (PAS_chr2-1_0636_ERNG_FLI_NG_sec_Cwh41p_complex)
   H2O + PAS_chr2-1_0636_G3M9 → D-Glucose + PAS_chr2-1_0636_G2M9  (endoplasmic reticulum)

16618. PAS_chr2-1_0636_ERNG_FLII_NG_Rot2p_complex ER Glycan trimming II (PAS_chr2-1_0636_ERNG_FLII_NG_sec_Rot2p_complex)
   H2O + PAS_chr2-1_0636_G2M9 → D-Glucose + PAS_chr2-1_0636_G1M9  (endoplasmic reticulum)

16619. PAS_chr2-1_0636_ERNG_FLIII_NG_Rot2p_complex ER Glycan trimming III (PAS_chr2-1_0636_ERNG_FLIII_NG_sec_Rot2p_complex)
   H2O + PAS_chr2-1_0636_G1M9 → D-Glucose + PAS_chr2-1_0636_M9  (endoplasmic reticulum)

16620. PAS_chr2-1_0636_ERNG_FLIV_NG_Mns1p_complex ER demanosylation I (PAS_chr2-1_0636_ERNG_FLIV_NG_sec_Mns1p_complex)
   H2O + PAS_chr2-1_0636_M9 → D-Mannose + PAS_chr2-1_0636_M8  (endoplasmic reticulum)

16621. PAS_chr2-1_0636_M8_COPII_TransM_ERGL1B_sec_Sec12p_Sar1p_Sec23p_Sec24p_Bet1p_Bos1p_complex Pre budding complex forming for soluble proteins (PAS_chr2-1_0636_COPII_TransM_ERGL1B_sec_Sec12p_Sar1p_Sec23p_Sec24p_Bet1p_Bos1p_complex)
   H2O + GTP + PAS_chr2-1_0636_M8 → Phosphate + H+ + GDP + PAS_chr2-1_0636_M8_COP_coated  (endoplasmic reticulum)

16622. PAS_chr2-1_0636_M8_COPII_TransM_ERGL1B_sec_Sec12p_Sar1p_Shl23p_Lst1p_Bet1p_Bos1p_complex Pre budding complex forming for soluble proteins (PAS_chr2-1_0636_COPII_TransM_ERGL1B_sec_Sec12p_Sar1p_Shl23p_Lst1p_Bet1p_Bos1p_complex)
   H2O + GTP + PAS_chr2-1_0636_M8 → Phosphate + H+ + GDP + PAS_chr2-1_0636_M8_COP_coated  (endoplasmic reticulum)

16623. PAS chr2-1 0636 M9 ERAD misfold sec Kar2p complex (PAS_chr2-1_0636_misfold_ERAD_sec_Kar2p_complex)
   6 ATP + 6 H2O + PAS_chr2-1_0636_M9 → 6 ADP + 6 Phosphate + 6 H+ + PAS_chr2-1_0636_M9_misf  (endoplasmic reticulum)

16624. PAS chr2-1 0636 M9 ERAD2B (PAS_chr2-1_0636_ERAD2B)
   PAS_chr2-1_0636_M9_misf → PAS_chr2-1_0636_M9_misf_G1  (endoplasmic reticulum)

16625. PAS_chr2-1_0636_M9_ER demanosylation_s_ERAD3A_sec_Mns1p_complex (PAS_chr2-1_0636_ERAD3A_sec_Mns1p_complex)
   H2O + PAS_chr2-1_0636_M9_misf_G1 → D-Mannose + PAS_chr2-1_0636_M9_misf_G2  (endoplasmic reticulum)

16626. PAS_chr2-1_0636_M9_ERNG_FL_NG_Htm1p_Pdi1P complex ER demanosylation (PAS_chr2-1_0636_ERAD4A_sec_Mnl1p_Pdi1p_complex)
   H2O + PAS_chr2-1_0636_M9_misf_G2 → D-Mannose + PAS_chr2-1_0636_M9_misf_G3  (endoplasmic reticulum)

16627. PAS chr2-1 0636 M9 GPImisfoldII (PAS_chr2-1_0636_ERAD5B)
   PAS_chr2-1_0636_M9_misf_G3 → PAS_chr2-1_0636_M9_misf_G4  (endoplasmic reticulum)

16628. PAS chr2-1 0636 M9 sec Ubc6p Ubc7p Hrd1p Hrd3p Der1p complex (PAS_chr2-1_0636_ERADM_sec_Ubc6p_Ubc7p_Hrd1p_Hrd3p_Der1p_complex)
   PAS_chr2-1_0636_M9_misf_G4 → PAS_chr2-1_0636_M9_misf_G5  (endoplasmic reticulum)

16629. PAS chr2-1 0636 M9 ERADM2 sec Ubc6p Ubc7p Doa10p complex (PAS_chr2-1_0636_ERADM2_sec_Ubc6p_Ubc7p_Doa10p_complex)
   PAS_chr2-1_0636_M9_misf_G4 → PAS_chr2-1_0636_M9_misf_G5  (endoplasmic reticulum)

16630. PAS chr2-1 0636 M9 cycle accumulation (PAS_chr2-1_0636_cycle_accumulation)
   PAS_chr2-1_0636_M9_misf → PAS_chr2-1_0636_M9_misf2  (endoplasmic reticulum)

16631. PAS chr2-1 0636 M9 cycle accumulation sec acc kar2p complex (PAS_chr2-1_0636_cycle_accumulation_sec_acc_Kar2p_complex)
   60 ATP + 60 H2O + PAS_chr2-1_0636_M9_misf2 → 60 ADP + 60 Phosphate + 60 H+ + PAS_chr2-1_0636_M9_misfolding_acc  (endoplasmic reticulum)

16632. PAS_chr2-1_0644_Post_translation_PSTA_sec_RAC_complex
   PAS_chr2-1_0644_peptide → PAS_chr2-1_0644_translocate_1  (cytoplasm)

16633. PAS_chr2-1_0644_Post_translation_PSTA_sec_Ssa1_Ydj1_Snl1_complex
   H2O + ATP + PAS_chr2-1_0644_translocate_1 → H+ + Phosphate + ADP + PAS_chr2-1_0644_translocate_2  (cytoplasm)

16634. PAS_chr2-1_0644_Post_translation_PSTA_sec_SEC61SEC63C_complex
   PAS_chr2-1_0644_translocate_2 → PAS_chr2-1_0644_translocate_3  (cytoplasm)

16635. PAS_chr2-1_0699_Post_translation_PSTA_sec_RAC_complex
   PAS_chr2-1_0699_peptide → PAS_chr2-1_0699_translocate_1  (cytoplasm)

16636. PAS_chr2-1_0699_Post_translation_PSTA_sec_Ssa1_Ydj1_Snl1_complex
   H2O + ATP + PAS_chr2-1_0699_translocate_1 → H+ + Phosphate + ADP + PAS_chr2-1_0699_translocate_2  (cytoplasm)

16637. PAS_chr2-1_0699_Post_translation_PSTA_sec_SEC61SEC63C_complex
   PAS_chr2-1_0699_translocate_2 → PAS_chr2-1_0699_translocate_3  (cytoplasm)

16638. PAS_chr2-1_0699_ERNG_NG_OSTC_complex ER N-glycosylation (PAS_chr2-1_0699_ERNG_NG_sec_OSTC_complex)
   4 (Glc)3(GlcNAc)2(Man)9(PP-Dol)1 + PAS_chr2-1_0699 → 4 Dolichyl phosphate + PAS_chr2-1_0699_G3M9  (endoplasmic reticulum)

16639. PAS_chr2-1_0699_ERNG_FLI_NG_Cwh41p_complex ER Glycan trimming I (PAS_chr2-1_0699_ERNG_FLI_NG_sec_Cwh41p_complex)
   4 H2O + PAS_chr2-1_0699_G3M9 → 4 D-Glucose + PAS_chr2-1_0699_G2M9  (endoplasmic reticulum)

16640. PAS_chr2-1_0699_ERNG_FLII_NG_Rot2p_complex ER Glycan trimming II (PAS_chr2-1_0699_ERNG_FLII_NG_sec_Rot2p_complex)
   4 H2O + PAS_chr2-1_0699_G2M9 → 4 D-Glucose + PAS_chr2-1_0699_G1M9  (endoplasmic reticulum)

16641. PAS_chr2-1_0699_ERNG_FLIII_NG_Rot2p_complex ER Glycan trimming III (PAS_chr2-1_0699_ERNG_FLIII_NG_sec_Rot2p_complex)
   4 H2O + PAS_chr2-1_0699_G1M9 → 4 D-Glucose + PAS_chr2-1_0699_M9  (endoplasmic reticulum)

16642. PAS_chr2-1_0699_ERNG_FLIV_NG_Mns1p_complex ER demanosylation I (PAS_chr2-1_0699_ERNG_FLIV_NG_sec_Mns1p_complex)
   4 H2O + PAS_chr2-1_0699_M9 → 4 D-Mannose + PAS_chr2-1_0699_M8  (endoplasmic reticulum)

16643. PAS_chr2-1_0699_M8_COPII_TransM_ERGL1B_sec_Sec12p_Sar1p_Sec23p_Sec24p_Bet1p_Bos1p_complex Pre budding complex forming for soluble proteins (PAS_chr2-1_0699_COPII_TransM_ERGL1B_sec_Sec12p_Sar1p_Sec23p_Sec24p_Bet1p_Bos1p_complex)
   H2O + GTP + PAS_chr2-1_0699_M8 → Phosphate + H+ + GDP + PAS_chr2-1_0699_M8_COP_coated  (endoplasmic reticulum)

16644. PAS_chr2-1_0699_M8_COPII_TransM_ERGL1B_sec_Sec12p_Sar1p_Shl23p_Lst1p_Bet1p_Bos1p_complex Pre budding complex forming for soluble proteins (PAS_chr2-1_0699_COPII_TransM_ERGL1B_sec_Sec12p_Sar1p_Shl23p_Lst1p_Bet1p_Bos1p_complex)
   H2O + GTP + PAS_chr2-1_0699_M8 → Phosphate + H+ + GDP + PAS_chr2-1_0699_M8_COP_coated  (endoplasmic reticulum)

16645. PAS chr2-1 0699 M9 ERAD misfold sec Kar2p complex (PAS_chr2-1_0699_misfold_ERAD_sec_Kar2p_complex)
   27 ATP + 27 H2O + PAS_chr2-1_0699_M9 → 27 ADP + 27 Phosphate + 27 H+ + PAS_chr2-1_0699_M9_misf  (endoplasmic reticulum)

16646. PAS chr2-1 0699 M9 ERAD2B (PAS_chr2-1_0699_ERAD2B)
   PAS_chr2-1_0699_M9_misf → PAS_chr2-1_0699_M9_misf_G1  (endoplasmic reticulum)

16647. PAS_chr2-1_0699_M9_ER demanosylation_s_ERAD3A_sec_Mns1p_complex (PAS_chr2-1_0699_ERAD3A_sec_Mns1p_complex)
   4 H2O + PAS_chr2-1_0699_M9_misf_G1 → 4 D-Mannose + PAS_chr2-1_0699_M9_misf_G2  (endoplasmic reticulum)

16648. PAS_chr2-1_0699_M9_ERNG_FL_NG_Htm1p_Pdi1P complex ER demanosylation (PAS_chr2-1_0699_ERAD4A_sec_Mnl1p_Pdi1p_complex)
   4 H2O + PAS_chr2-1_0699_M9_misf_G2 → 4 D-Mannose + PAS_chr2-1_0699_M9_misf_G3  (endoplasmic reticulum)

16649. PAS chr2-1 0699 M9 GPImisfoldII (PAS_chr2-1_0699_ERAD5B)
   PAS_chr2-1_0699_M9_misf_G3 → PAS_chr2-1_0699_M9_misf_G4  (endoplasmic reticulum)

16650. PAS chr2-1 0699 M9 sec Ubc6p Ubc7p Hrd1p Hrd3p Der1p complex (PAS_chr2-1_0699_ERADM_sec_Ubc6p_Ubc7p_Hrd1p_Hrd3p_Der1p_complex)
   PAS_chr2-1_0699_M9_misf_G4 → PAS_chr2-1_0699_M9_misf_G5  (endoplasmic reticulum)

16651. PAS chr2-1 0699 M9 ERADM2 sec Ubc6p Ubc7p Doa10p complex (PAS_chr2-1_0699_ERADM2_sec_Ubc6p_Ubc7p_Doa10p_complex)
   PAS_chr2-1_0699_M9_misf_G4 → PAS_chr2-1_0699_M9_misf_G5  (endoplasmic reticulum)

16652. PAS chr2-1 0699 M9 cycle accumulation (PAS_chr2-1_0699_cycle_accumulation)
   PAS_chr2-1_0699_M9_misf → PAS_chr2-1_0699_M9_misf2  (endoplasmic reticulum)

16653. PAS chr2-1 0699 M9 cycle accumulation sec acc kar2p complex (PAS_chr2-1_0699_cycle_accumulation_sec_acc_Kar2p_complex)
   270 ATP + 270 H2O + PAS_chr2-1_0699_M9_misf2 → 270 ADP + 270 Phosphate + 270 H+ + PAS_chr2-1_0699_M9_misfolding_acc  (endoplasmic reticulum)

16654. PAS_chr2-1_0772_Post_translation_PSTA_sec_RAC_complex
   PAS_chr2-1_0772_peptide → PAS_chr2-1_0772_translocate_1  (cytoplasm)

16655. PAS_chr2-1_0772_Post_translation_PSTA_sec_Ssa1_Ydj1_Snl1_complex
   H2O + ATP + PAS_chr2-1_0772_translocate_1 → H+ + Phosphate + ADP + PAS_chr2-1_0772_translocate_2  (cytoplasm)

16656. PAS_chr2-1_0772_Post_translation_PSTA_sec_SEC61SEC63C_complex
   PAS_chr2-1_0772_translocate_2 → PAS_chr2-1_0772_translocate_3  (cytoplasm)

16657. PAS_chr2-1_0772_ERNG_NG_OSTC_complex ER N-glycosylation (PAS_chr2-1_0772_ERNG_NG_sec_OSTC_complex)
   (Glc)3(GlcNAc)2(Man)9(PP-Dol)1 + PAS_chr2-1_0772 → Dolichyl phosphate + PAS_chr2-1_0772_G3M9  (endoplasmic reticulum)

16658. PAS_chr2-1_0772_ERNG_FLI_NG_Cwh41p_complex ER Glycan trimming I (PAS_chr2-1_0772_ERNG_FLI_NG_sec_Cwh41p_complex)
   H2O + PAS_chr2-1_0772_G3M9 → D-Glucose + PAS_chr2-1_0772_G2M9  (endoplasmic reticulum)

16659. PAS_chr2-1_0772_ERNG_FLII_NG_Rot2p_complex ER Glycan trimming II (PAS_chr2-1_0772_ERNG_FLII_NG_sec_Rot2p_complex)
   H2O + PAS_chr2-1_0772_G2M9 → D-Glucose + PAS_chr2-1_0772_G1M9  (endoplasmic reticulum)

16660. PAS_chr2-1_0772_ERNG_FLIII_NG_Rot2p_complex ER Glycan trimming III (PAS_chr2-1_0772_ERNG_FLIII_NG_sec_Rot2p_complex)
   H2O + PAS_chr2-1_0772_G1M9 → D-Glucose + PAS_chr2-1_0772_M9  (endoplasmic reticulum)

16661. PAS_chr2-1_0772_ERNG_FLIV_NG_Mns1p_complex ER demanosylation I (PAS_chr2-1_0772_ERNG_FLIV_NG_sec_Mns1p_complex)
   H2O + PAS_chr2-1_0772_M9 → D-Mannose + PAS_chr2-1_0772_M8  (endoplasmic reticulum)

16662. PAS_chr2-1_0772_M8_COPII_TransM_ERGL1B_sec_Sec12p_Sar1p_Sec23p_Sec24p_Bet1p_Bos1p_complex Pre budding complex forming for soluble proteins (PAS_chr2-1_0772_COPII_TransM_ERGL1B_sec_Sec12p_Sar1p_Sec23p_Sec24p_Bet1p_Bos1p_complex)
   H2O + GTP + PAS_chr2-1_0772_M8 → Phosphate + H+ + GDP + PAS_chr2-1_0772_M8_COP_coated  (endoplasmic reticulum)

16663. PAS_chr2-1_0772_M8_COPII_TransM_ERGL1B_sec_Sec12p_Sar1p_Shl23p_Lst1p_Bet1p_Bos1p_complex Pre budding complex forming for soluble proteins (PAS_chr2-1_0772_COPII_TransM_ERGL1B_sec_Sec12p_Sar1p_Shl23p_Lst1p_Bet1p_Bos1p_complex)
   H2O + GTP + PAS_chr2-1_0772_M8 → Phosphate + H+ + GDP + PAS_chr2-1_0772_M8_COP_coated  (endoplasmic reticulum)

16664. PAS chr2-1 0772 M9 ERAD misfold sec Kar2p complex (PAS_chr2-1_0772_misfold_ERAD_sec_Kar2p_complex)
   11 ATP + 11 H2O + PAS_chr2-1_0772_M9 → 11 ADP + 11 Phosphate + 11 H+ + PAS_chr2-1_0772_M9_misf  (endoplasmic reticulum)

16665. PAS chr2-1 0772 M9 ERAD2B (PAS_chr2-1_0772_ERAD2B)
   PAS_chr2-1_0772_M9_misf → PAS_chr2-1_0772_M9_misf_G1  (endoplasmic reticulum)

16666. PAS_chr2-1_0772_M9_ER demanosylation_s_ERAD3A_sec_Mns1p_complex (PAS_chr2-1_0772_ERAD3A_sec_Mns1p_complex)
   H2O + PAS_chr2-1_0772_M9_misf_G1 → D-Mannose + PAS_chr2-1_0772_M9_misf_G2  (endoplasmic reticulum)

16667. PAS_chr2-1_0772_M9_ERNG_FL_NG_Htm1p_Pdi1P complex ER demanosylation (PAS_chr2-1_0772_ERAD4A_sec_Mnl1p_Pdi1p_complex)
   H2O + PAS_chr2-1_0772_M9_misf_G2 → D-Mannose + PAS_chr2-1_0772_M9_misf_G3  (endoplasmic reticulum)

16668. PAS chr2-1 0772 M9 GPImisfoldII (PAS_chr2-1_0772_ERAD5B)
   PAS_chr2-1_0772_M9_misf_G3 → PAS_chr2-1_0772_M9_misf_G4  (endoplasmic reticulum)

16669. PAS chr2-1 0772 M9 sec Ubc6p Ubc7p Hrd1p Hrd3p Der1p complex (PAS_chr2-1_0772_ERADM_sec_Ubc6p_Ubc7p_Hrd1p_Hrd3p_Der1p_complex)
   PAS_chr2-1_0772_M9_misf_G4 → PAS_chr2-1_0772_M9_misf_G5  (endoplasmic reticulum)

16670. PAS chr2-1 0772 M9 ERADM2 sec Ubc6p Ubc7p Doa10p complex (PAS_chr2-1_0772_ERADM2_sec_Ubc6p_Ubc7p_Doa10p_complex)
   PAS_chr2-1_0772_M9_misf_G4 → PAS_chr2-1_0772_M9_misf_G5  (endoplasmic reticulum)

16671. PAS chr2-1 0772 M9 cycle accumulation (PAS_chr2-1_0772_cycle_accumulation)
   PAS_chr2-1_0772_M9_misf → PAS_chr2-1_0772_M9_misf2  (endoplasmic reticulum)

16672. PAS chr2-1 0772 M9 cycle accumulation sec acc kar2p complex (PAS_chr2-1_0772_cycle_accumulation_sec_acc_Kar2p_complex)
   110 ATP + 110 H2O + PAS_chr2-1_0772_M9_misf2 → 110 ADP + 110 Phosphate + 110 H+ + PAS_chr2-1_0772_M9_misfolding_acc  (endoplasmic reticulum)

16673. PAS_chr2-1_0788 folding into c (PAS_chr2-1_0788_folding_c)
   PAS_chr2-1_0788_peptide → PAS_chr2-1_0788_folding  (cytoplasm)

16674. PAS_chr2-1_0788 Misfolding (PAS_chr2-1_0788_misfold_c)
   PAS_chr2-1_0788_folding → PAS_chr2-1_0788_misfolding  (cytoplasm)

16675. PAS_chr2-1_0788 Misfolding (PAS_chr2-1_0788_degradation_misfolding_c)
   PAS_chr2-1_0788_misfolding → PAS_chr2-1_0788_subunit  (cytoplasm)

16676. r_PAS_chr2-1_0788_subunit_degradation
   595 H2O + 595 ATP + PAS_chr2-1_0788_subunit → 595 H+ + 595 Phosphate + 13 L-Glutamine + 21 L-Glutamate + 595 ADP + 10 L-Methionine + 52 L-Serine + 15 L-Alanine + 25 L-Aspartate + 20 Glycine + 26 L-Asparagine + 25 L-Arginine + 7 L-Tryptophan + 18 L-Phenylalanine + 29 L-Lysine + 19 L-Tyrosine + 25 L-Threonine + 4 L-Cysteine + 49 L-Leucine + 14 L-Histidine + 30 L-Valine + 20 L-Proline + 37 L-Isoleucine  (cytoplasm)

16677. PAS_chr2-1_0892 folding into c (PAS_chr2-1_0892_folding_c)
   PAS_chr2-1_0892_peptide → PAS_chr2-1_0892_folding  (cytoplasm)

16678. PAS_chr2-1_0892 Misfolding (PAS_chr2-1_0892_misfold_c)
   PAS_chr2-1_0892_folding → PAS_chr2-1_0892_misfolding  (cytoplasm)

16679. PAS_chr2-1_0892 Misfolding (PAS_chr2-1_0892_degradation_misfolding_c)
   PAS_chr2-1_0892_misfolding → PAS_chr2-1_0892_subunit  (cytoplasm)

16680. r_PAS_chr2-1_0892_subunit_degradation
   497 H2O + 497 ATP + PAS_chr2-1_0892_subunit → 497 H+ + 497 Phosphate + 24 L-Glutamine + 22 L-Glutamate + 497 ADP + 24 L-Methionine + 38 L-Serine + 44 L-Alanine + 15 L-Aspartate + 33 Glycine + 38 L-Asparagine + 15 L-Arginine + 14 L-Phenylalanine + 7 L-Lysine + 7 L-Tyrosine + 24 L-Threonine + 24 L-Leucine + 3 L-Histidine + 13 L-Valine + 28 L-Proline + 11 L-Isoleucine  (cytoplasm)

16681. PAS_chr2-2_0066 folding into c (PAS_chr2-2_0066_folding_c)
   PAS_chr2-2_0066_peptide → PAS_chr2-2_0066_folding  (cytoplasm)

16682. PAS_chr2-2_0066 Misfolding (PAS_chr2-2_0066_misfold_c)
   PAS_chr2-2_0066_folding → PAS_chr2-2_0066_misfolding  (cytoplasm)

16683. PAS_chr2-2_0066 Misfolding (PAS_chr2-2_0066_degradation_misfolding_c)
   PAS_chr2-2_0066_misfolding → PAS_chr2-2_0066_subunit  (cytoplasm)